AGORA2 Streptococcus thermophilus LMG 18311: Squalene and cholesterol synthesis
Organism: Streptococcus thermophilus LMG 18311
5 reactions and 5 genes.

1. Hydroxymethylglutaryl CoA synthase (HMGCOAS), EC 2.3.3.10
   CoA + H+ + Hydroxymethylglutaryl-CoA <-> Acetoacetyl-CoA + Acetyl-CoA + H2O  (cytosol)
   Genes: 264199.4.peg.584

2. Mevalonate Kinase (ATP) Cytosol (MEVK1c)
   ATP + (R)-mevalonate -> (R)-5-phosphonatomevalonate(3-) + ADP + H+  (cytosol)
   Genes: 264199.4.peg.561

3. Phosphomevalonate Kinase, Cytosol (PMEVKc)
   (R)-5-phosphonatomevalonate(3-) + ATP -> (R)-5-Diphosphomevalonate + ADP  (cytosol)
   Genes: 264199.4.peg.563

4. Diphosphomevalonate Decarboxylase, Cytosol (DPMVDc)
   (R)-5-Diphosphomevalonate + ATP -> ADP + CO2 + Isopentenyl diphosphate + phosphate  (cytosol)
   Genes: 264199.4.peg.562

5. Isopentenyl-Diphosphate D-Isomerase (IPDDI), EC 5.3.3.2
   Isopentenyl diphosphate <-> Dimethylallyl diphosphate  (cytosol)
   Genes: 264199.4.peg.564